Path2Models BMID000000140259: Starch and sucrose metabolism
Organism: Bacillus amyloliquefaciens LL3
23 reactions and 23 genes.
The model assigns no subsystems; reactions are grouped by the KEGG pathway of their KEGG reaction, so a group may be only a fragment of its pathway. Arrows are two-way because the pipeline did not curate directions.

reaction | equation | compartment | EC | gene rule | PMID
alpha-D-Glucose 6-phosphate ketol-isomerase | beta-D-fructofuranose 6-phosphate(2-) <=> alpha-D-glucose 6-phosphate(2-) | intracellular | 5.3.1.9 | LL3_03202 | -
alpha-D-Glucose 1-phosphate 1,6-phosphomutase | alpha-D-glucose 6-phosphate(2-) <=> alpha-D-glucose 1-phosphate(2-) | intracellular | 5.4.2.10, 5.4.2.2, 5.4.2.5, 5.4.2.6, 5.4.2.8 | LL3_01012 | -
UTP:alpha-D-glucose-1-phosphate uridylyltransferase | H(+) + diphosphate(3-) + UDP-D-glucose(2-) <=> H(+) + UTP (3-) + alpha-D-glucose 1-phosphate(2-) | intracellular | 2.7.7.9 | LL3_02016 or LL3_03703 | -
CTP:alpha-D-glucose-1-phosphate cytidylyltransferase | H(+) + diphosphate(3-) + CDP-D-glucose(2-) <=> H(+) + CTP(3-) + alpha-D-glucose 1-phosphate(2-) | intracellular | 2.7.7.33 | LL3_00749 | -
ATP:alpha-D-glucose 6-phosphotransferase | H(+) + alpha-D-glucose 6-phosphate(2-) + ADP <=> ATP + alpha-D-glucose | intracellular | 2.7.1.1, 2.7.1.2 | LL3_02682 | -
sucrose alpha-glucohydrolase | sucrose + H2O <=> beta-D-fructofuranose + alpha-D-glucose | intracellular | 3.2.1.20, 3.2.1.21, 3.2.1.22, 3.2.1.26, 3.2.1.48 | LL3_03193 or LL3_03594 or LL3_03947 | -
maltose glucohydrolase | maltose + H2O <=> 2 alpha-D-glucose | intracellular | 3.2.1.20 | LL3_03193 | -
1,4-alpha-D-Glucan glucohydrolase | starch + H2O <=> starch + alpha-D-glucose | intracellular | 3.2.1.10, 3.2.1.3 | LL3_00266 | -
1,4-alpha-D-Glucan glucanohydrolase | starch <=> starch + H2O | intracellular | 3.2.1.1 | LL3_01723 | -
Isomaltose 6-alpha-D-glucanohydrolase | H2O + isomaltose <=> D-glucopyranose + alpha-D-glucose | intracellular | 3.2.1.10, 3.2.1.21 | LL3_00266 | -
alpha-D-Glucose 6-phosphate phosphohydrolase | H2O + alpha-D-glucose 6-phosphate(2-) <=> phosphate + alpha-D-glucose | intracellular | 3.1.3.9 | LL3_02682 | -
alpha,alpha-Trehalose-6-phosphate phosphoglucohydrolase | H2O + alpha,alpha-trehalose 6-phosphate(2-) <=> D-glucopyranose + beta-D-glucose 6-phosphate(2-) | intracellular | 3.2.1.122, 3.2.1.93 | LL3_00843 or LL3_00801 | -
Maltose-6'-phosphate 6-phosphoglucohydrolase | H2O + maltose 6'-phosphate(2-) <=> D-glucopyranose + beta-D-glucose 6-phosphate(2-) | intracellular | 3.2.1.122 | LL3_00843 | -
Sucrose:2,1-beta-D-fructan 1-beta-D-fructosyltransferase | sucrose + Levan <=> D-glucopyranose + Levan | intracellular | 2.4.1.10 | LL3_04208 | -
2,6-beta-D-Fructan fructanohydrolase | H2O + Levan <=> Levan | intracellular | 3.2.1.65 | LL3_04209 | -
1,4-alpha-D-Glucan:1,4-alpha-D-glucan 4-alpha-D-glycosyltransferase | maltose <=> D-glucopyranose + linear maltodextrin | intracellular | 2.4.1.25 | LL3_03193 | -
ATP:D-fructose 6-phosphotransferase | H(+) + ADP + beta-D-fructofuranose 6-phosphate(2-) <=> beta-D-fructofuranose + ATP | intracellular | 2.7.1.1, 2.7.1.4 | LL3_00651 or LL3_04021 | -
Sucrose 6-phosphate fructohydrolase | H2O + Sucrose 6-phosphate <=> beta-D-fructofuranose + alpha-D-glucose 6-phosphate(2-) | intracellular | 3.2.1.26, 3.2.1.- | LL3_03594 or LL3_03947 | -
UDP-glucose:NAD+ 6-oxidoreductase | H2O + UDP-D-glucose(2-) + 2 NAD(+) <=> 3 H(+) + 2 NADH(2-) + UDP-alpha-D-glucuronate(3-) | intracellular | 1.1.1.22 | LL3_03693 or LL3_03769 | -
protein-Npi-phospho-L-histidine:sugar phosphotransferase | 2 H(+) + Sucrose 6-phosphate + Protein histidine <=> sucrose + Protein N(pi)-phospho-L-histidine | intracellular | 2.7.1.69 | LL3_03948 | -
R02780 | 2 H(+) + alpha,alpha-trehalose 6-phosphate(2-) + Protein histidine <=> alpha,alpha-trehalose + Protein N(pi)-phospho-L-histidine | intracellular | 2.7.1.69 | LL3_00800 or LL3_02404 | -
Protein-N(pai)-phosphohistidine:sugar N(pai)-phosphotransferase | 2 H(+) + maltose 6'-phosphate(2-) + Protein histidine <=> maltose + Protein N(pi)-phospho-L-histidine | intracellular | 2.7.1.69 | LL3_02404 | -
D-xylose xylohydrolase | H2O + 1,4-beta-D-Xylan <=> D-xylose + 1,4-beta-D-Xylan | intracellular | 3.2.1.37 | LL3_01917 | -

Genes: LL3_03202, LL3_01012, LL3_02682, LL3_02016, LL3_03703, LL3_03693, LL3_03769, LL3_00651, LL3_04021, LL3_00843, LL3_00801, LL3_01917, LL3_03594, LL3_03947, LL3_03193, LL3_03948, LL3_00749, LL3_01723, LL3_04208, LL3_04209, LL3_00266, LL3_00800, LL3_02404